A KEGG organism pathway
Organism: Shewanella sp. W3-18-1 (Prokaryotes > Bacteria > other Gammaproteobacteria > Shewanella)
Projected from a reference pathway through KEGG orthologs, so not all of it need apply to this organism.

Genes:
  Sputw3181_3821: ornithine decarboxylase [K01581; EC 4.1.1.17]
  Sputw3181_3631: ornithine decarboxylase [K01581; EC 4.1.1.17]
  Sputw3181_0665: ubiquinol-cytochrome c reductase, iron-sulfur subunit [K00411; EC 7.1.1.8]

Name of this pathway: Efferocytosis - Shewanella sp. W3-18-1
KEGG pathway shw04148
Class: Cellular Processes > Transport and catabolism
